damyloliticus (SophiaSantos/DesignOptimizationMicrobialCommunities): Pentose phosphate pathway
Organism: an organism or community that the file does not name
9 reactions.
The model file names no subsystems; reactions are grouped by the subsystem or pathway that their identifiers have in BiGG, VMH, KEGG or MetaCyc, so a group may be only a fragment of its pathway.

reaction | equation | compartment | EC | gene rule | PMID
H2O + D-Glyceraldehyde + Oxidized ferredoxin => 2 H+ + D-Glycerate + Reduced ferredoxin | D-Glyceraldehyde + Oxidized ferredoxin + H2O -> Reduced ferredoxin + 2 H+ + D-Glycerate | cytoplasmic | - | - | -
Sedoheptulose 7-phosphate + D-Glyceraldehyde 3-phosphate <=> D-Ribose 5-phosphate + D-Xylulose 5-phosphate | D-Glyceraldehyde 3-phosphate + Sedoheptulose 7-phosphate <-> D-Ribose 5-phosphate + D-Xylulose 5-phosphate | cytoplasmic | - | - | -
D-Ribose 5-phosphate <=> D-Ribulose 5-phosphate | D-Ribose 5-phosphate <-> D-Ribulose 5-phosphate | cytoplasmic | - | - | -
D-arabino-Hex-3-ulose 6-phosphate <=> Formaldehyde + D-Ribulose 5-phosphate | D-arabino-Hex-3-ulose 6-phosphate <-> D-Ribulose 5-phosphate + Formaldehyde | cytoplasmic | - | - | -
ATP + D-Ribose 5-phosphate <=> AMP + 5-Phospho-alpha-D-ribose 1-diphosphate | D-Ribose 5-phosphate + ATP <-> AMP + 5-Phospho-alpha-D-ribose 1-diphosphate | cytoplasmic | - | - | -
beta-D-Fructose 6-phosphate + D-Glyceraldehyde 3-phosphate <=> D-Erythrose 4-phosphate + D-Xylulose 5-phosphate | D-Glyceraldehyde 3-phosphate + beta-D-Fructose 6-phosphate <-> D-Erythrose 4-phosphate + D-Xylulose 5-phosphate | cytoplasmic | - | - | -
Sedoheptulose 7-phosphate + D-Glyceraldehyde 3-phosphate <=> D-Erythrose 4-phosphate + beta-D-Fructose 6-phosphate | D-Glyceraldehyde 3-phosphate + Sedoheptulose 7-phosphate <-> D-Erythrose 4-phosphate + beta-D-Fructose 6-phosphate | cytoplasmic | - | - | -
D-arabino-Hex-3-ulose 6-phosphate <=> beta-D-Fructose 6-phosphate | D-arabino-Hex-3-ulose 6-phosphate <-> beta-D-Fructose 6-phosphate | cytoplasmic | - | - | -
Acetaldehyde + D-Glyceraldehyde 3-phosphate <=> 2-Deoxy-D-ribose 5-phosphate | D-Glyceraldehyde 3-phosphate + Acetaldehyde <-> 2-Deoxy-D-ribose 5-phosphate | cytoplasmic | - | - | -